Saccharomyces_cerevisiae_(baker's_yeast)_SEED_model (yw595/SEED): Steroid biosynthesis
Organism: Saccharomyces cerevisiae
7 reactions and 6 genes.
The model file names no subsystems; reactions are grouped by the subsystem or pathway that their identifiers have in BiGG, VMH, KEGG or MetaCyc, so a group may be only a fragment of its pathway.

1. ergosterol:NADP+ D24(241)-oxidoreductase (rxn03913), EC 1.3.1.71
   NADP + Ergosterol <=> NADPH + H+ + 5,7,22,24(28)-Ergostatetraenol  (cytosol)
   Genes: ERG4

2. S-Adenosyl-L-methionine:zymosterol C-methyltransferase (rxn03063), EC 2.1.1.41
   S-Adenosyl-L-methionine + Zymosterol => S-Adenosyl-homocysteine + H+ + Fecosterol  (cytosol)
   Genes: ERG6

3. C-8 sterol isomerase (rxn07328)
   Fecosterol => Episterol  (cytosol)
   Genes: ERG2

4. Farnesyl-diphosphate:farnesyl-diphosphate farnesyltransferase (rxn00498), EC 2.5.1.21
   2 Farnesyldiphosphate => PPi + Presqualene diphosphate  (cytosol)
   Genes: ERG9

5. Presqualene diphosphate:farnesyl-diphosphate farnesyltransferase (rxn02062), EC 2.5.1.21
   NADPH + H+ + Presqualene diphosphate => NADP + PPi + Supraene  (cytosol)
   Genes: ERG9

6. Squalene,hydrogen-donor:oxygen oxidoreductase (2,3-epoxidizing) (rxn02063), EC 1.14.99.7
   NADPH + O2 + H+ + Supraene => H2O + NADP + Squalene 2,3-oxide  (cytosol)
   Genes: ERG1

7. (S)-2,3-Epoxysqualene mutase (cyclizing, lanosterol-forming) (rxn02290), EC 5.4.99.7
   Squalene 2,3-oxide => Lanosterol  (cytosol)
   Genes: ERG7